Pathway: Metabolic pathways - Aotus nancymaae (Ma's night monkey) (part 14 of 14)
KEGG pathway anan01100
Organism: Aotus nancymaae (Ma's night monkey) (Eukaryotes > Animals > Mammals > Primates)
Derived from the reference map by orthology, which does not show that the pathway is active here.

Other genes on the map:
* NDUFA12 (105728880): NADH dehydrogenase (ubiquinone) 1 alpha subcomplex subunit 12 [K11352]
* NDUFA13 (105710946): NADH dehydrogenase (ubiquinone) 1 alpha subcomplex subunit 13 [K11353]
* PDHX (105717274): dihydrolipoamide dehydrogenase-binding protein of pyruvate dehydrogenase complex [K13997]
* PFKFB1 (105730482): 6-phosphofructo-2-kinase / fructose-2,6-biphosphatase 1 [K19028; EC 2.7.1.105, 3.1.3.46]
* PFKFB2 (105722086): 6-phosphofructo-2-kinase / fructose-2,6-biphosphatase 2 [K19029; EC 2.7.1.105, 3.1.3.46]
* PFKFB4 (105727660): 6-phosphofructo-2-kinase / fructose-2,6-biphosphatase 4 [K19030; EC 2.7.1.105, 3.1.3.46]

Modules complete in this genome:
* C21-Steroid hormone biosynthesis, progesterone => corticosterone/aldosterone (M00108)
* C21-Steroid hormone biosynthesis, progesterone => cortisol/cortisone (M00109)
* Serine biosynthesis, glycerate-3P => serine (M00020)
* GABA (gamma-Aminobutyrate) shunt (M00027)
* Thyroid hormone biosynthesis, tyrosine => triiodothyronine/thyroxine (M00043)
* C10-C20 isoprenoid biosynthesis, non-plant eukaryotes (M00367)
* Urea cycle (M00029)
* Methionine degradation (M00035)
* Ubiquinone biosynthesis, eukaryotes, 4-hydroxybenzoate + polyprenyl-PP => ubiquinone (M00128)
* Pyrimidine degradation, uracil => beta-alanine, thymine => 3-aminoisobutanoate (M00046)
* De novo purine biosynthesis, PRPP + glutamine => IMP (M00048)
* Adenine ribonucleotide biosynthesis, IMP => ADP,ATP (M00049)
* Guanine ribonucleotide biosynthesis, IMP => GDP,GTP (M00050)
* Pyrimidine ribonucleotide biosynthesis, UMP => UDP/UTP,CDP/CTP (M00052)
* Inositol phosphate metabolism, PI=> PIP2 => Ins(1,4,5)P3 => Ins(1,3,4,5)P4 (M00130)
* Inositol phosphate metabolism, Ins(1,3,4,5)P4 => Ins(1,3,4)P3 => myo-inositol (M00131)
* Inositol phosphate metabolism, Ins(1,3,4)P3 => phytate (M00132)
* Polyamine biosynthesis, arginine => ornithine => putrescine (M00134)
* Lysine degradation, lysine => saccharopine => acetoacetyl-CoA (M00032)
* Deoxyribonucleotide biosynthesis, ADP/GDP/CDP/UDP => dATP/dGTP/dCTP/dUTP (M00053)
* Methionine salvage pathway (M00034)
* Leucine degradation, leucine => acetoacetate + acetyl-CoA (M00036)
* beta-Oxidation, acyl-CoA synthesis (M00086)
* GABA biosynthesis, eukaryotes, putrescine => GABA (M00135)
* Lactosylceramide biosynthesis (M00066)
* C1-unit interconversion, eukaryotes (M00141)
* NADH:ubiquinone oxidoreductase, mitochondria (M00142)
* N-glycan precursor biosynthesis (M00055)
* O-glycan biosynthesis, mucin type core (M00056)
* Glycosaminoglycan biosynthesis, linkage tetrasaccharide (M00057)
* Glycosaminoglycan biosynthesis, chondroitin sulfate backbone (M00058)
* Glycosaminoglycan biosynthesis, heparan sulfate backbone (M00059)
* Cysteine biosynthesis, homocysteine + serine => cysteine (M00338)
* Melatonin biosynthesis, animals, tryptophan => serotonin => melatonin (M00037)
* Tryptophan metabolism, tryptophan => kynurenine => 2-aminomuconate (M00038)
* Catecholamine biosynthesis, tyrosine => dopamine => noradrenaline => adrenaline (M00042)
* Tyrosine degradation, tyrosine => homogentisate (M00044)
* Histidine degradation, histidine => N-formiminoglutamate => glutamate (M00045)
* Creatine pathway (M00047)
* NADH dehydrogenase (ubiquinone) Fe-S protein/flavoprotein complex, mitochondria (M00143)
* Succinate dehydrogenase (ubiquinone) (M00148)
* Citrate cycle, first carbon oxidation, oxaloacetate => 2-oxoglutarate (M00010)
* Citrate cycle, second carbon oxidation, 2-oxoglutarate => oxaloacetate (M00011)
* Glycolysis, core module involving three-carbon compounds (M00002)
* Gluconeogenesis, oxaloacetate => fructose-6P (M00003)
* Pentose phosphate pathway (Pentose phosphate cycle) (M00004)
* PRPP biosynthesis, ribose-5P => PRPP (M00005)
* Pentose phosphate pathway, oxidative phase, glucose-6P => ribulose-5P (M00006)
* Glycolysis (Embden-Meyerhof pathway), glucose => pyruvate (M00001)
* Glutathione biosynthesis, glutamate => glutathione (M00118)
* Fatty acid elongation in endoplasmic reticulum (M00415)
* Pentose phosphate pathway, non-oxidative phase, fructose-6P => ribose-5P (M00007)
* Cholecalciferol biosynthesis (M00103)
* Bile acid biosynthesis, cholesterol => cholate/chenodeoxycholate (M00104)
* Glucuronate pathway (uronate pathway) (M00014)
* Proline biosynthesis, glutamate => proline (M00015)
* C5 isoprenoid biosynthesis, mevalonate pathway (M00095)
* Acylglycerol degradation (M00098)
* Sphingosine biosynthesis (M00099)
* Sphingosine degradation (M00100)
* Propanoyl-CoA metabolism, propanoyl-CoA => succinyl-CoA (M00741)
* Cytochrome bc1 complex respiratory unit (M00151)
* Cytochrome bc1 complex (M00152)
* UDP-Glc biosynthesis, Glc => UDP-Glc (M00549)
* Betaine biosynthesis, choline => betaine (M00555)
* Glycine cleavage system (M00621)
* Galactose degradation, Leloir pathway, galactose => alpha-D-glucose-1P (M00632)
* UDP-Gal biosynthesis, Gal => UDP-Gal (M00554)
* Sulfoglycolipids biosynthesis, ceramide/1-alkyl-2-acylglycerol => sulfatide/seminolipid (M00067)
* Glycosphingolipid biosynthesis, globo-series, LacCer => Gb4Cer (M00068)
* Glycosphingolipid biosynthesis, ganglio series, LacCer => GT3 (M00069)
* Glycosphingolipid biosynthesis, lacto-series, LacCer => Lc4Cer (M00070)
* Glycosphingolipid biosynthesis, neolacto-series, LacCer => nLc4Cer (M00071)
* N-glycosylation by oligosaccharyltransferase (M00072)
* N-glycan precursor trimming (M00073)
* N-glycan biosynthesis, complex type (M00075)
* Dermatan sulfate degradation (M00076)
* Chondroitin sulfate degradation (M00077)
* F-type ATPase, eukaryotes (M00158)
* V-type ATPase, eukaryotes (M00160)
* Heparan sulfate degradation (M00078)
* Keratan sulfate degradation (M00079)
* Fatty acid biosynthesis, initiation (M00082)
* Fatty acid biosynthesis, elongation (M00083)
* Pyruvate oxidation, pyruvate => acetyl-CoA (M00307)
* Fatty acid elongation in mitochondria (M00085)
* beta-Oxidation (M00087)
* Triacylglycerol biosynthesis (M00089)
* Phosphatidylcholine (PC) biosynthesis, choline => PC (M00090)
* Phosphatidylcholine (PC) biosynthesis, PE => PC (M00091)
* Phosphatidylethanolamine (PE) biosynthesis, ethanolamine => PE (M00092)
* Ceramide biosynthesis (M00094)
* beta-Oxidation, peroxisome, VLCFA (M00861)
* Heme biosynthesis, animals and fungi, glycine => heme (M00868)
* Tetrahydrobiopterin biosynthesis, GTP => BH4 (M00842)
* Arginine biosynthesis, ornithine => arginine (M00844)
* Glycogen degradation, glycogen => glucose-6P (M00855)
* Glycogen biosynthesis, glucose-1P => glycogen/starch (M00854)
* Lipoic acid biosynthesis, eukaryotes, octanoyl-ACP => dihydrolipoyl-H (M00882)
* Lipoic acid biosynthesis, animals and bacteria, octanoyl-ACP => dihydrolipoyl-H => dihydrolipoyl-E2 (M00883)
* Molybdenum cofactor biosynthesis, GTP => molybdenum cofactor (M00880)
* UDP-GlcNAc biosynthesis, eukaryotes, Fru-6P => UDP-GlcNAc (M00892)
* O-glycan biosynthesis, mannose type (core M3) (M00872)
* beta-Oxidation, peroxisome, tri/dihydroxycholestanoyl-CoA => choloyl/chenodeoxycholoyl-CoA (M00862)
* Pyrimidine deoxyribonucleotide biosynthesis, UDP => dTTP (M00938)
* Proline degradation, proline => glutamate (M00970)
* Proline metabolism (M00972)
* Guanine ribonucleotide degradation, GMP => Urate (M00959)
* CMP-Neu5Ac/Neu5Gc biosynthesis, animals, UDP-GlcNAc => CMP-Neu5Ac => CMP-Neu5Gc (M00955)
* Betaine metabolism, animals, betaine => glycine (M00974)
* Adenine ribonucleotide degradation, AMP => Urate (M00958)
* NAD biosynthesis, tryptophan => quinolinate => NAD (M00912)
* GDP-L-Fuc biosynthesis, GDP-Man => GDP-L-Fuc (M01016)
* C19-Steroid hormone biosynthesis (androgen backdoor pathway), pregnenolone => androsterone => dihydrotestosterone (M00977)
* GPI-anchor remodeling (M00983)
* UDP-GlcNAc biosynthesis, GlcNAc => UDP-GlcNAc (M01003)
* GDP-Man biosynthesis, Man => GDP-Man (M01015)
* GDP-Man biosynthesis, Fru-6P => GDP-Man (M01000)
* C19-Steroid hormone biosynthesis, pregnenolone => testosterone => dihydrotestosterone (M00976)
